# Metabolic pathways - Candidatus Hydrogenisulfobacillus filiaventi (part 2 of 5)
KEGG pathway hfv01100
Organism: Candidatus Hydrogenisulfobacillus filiaventi (Prokaryotes > Bacteria > Clostridia > Hydrogenisulfobacillus)
Genes are placed on KEGG's reference pathway by orthology. The organism may not use every step.

## Leucine biosynthesis, 2-oxoisovalerate => 2-oxoisocaproate (module M00432, complete in this genome)
(1) 3-Methyl-2-oxobutanoic acid + Acetyl-CoA <=> alpha-Isopropylmalate. alpha-Isopropylmalate + CoA <=> Acetyl-CoA + 3-Methyl-2-oxobutanoic acid + H2O (R01213, EC 2.3.3.13). Catalysed by 2-isopropylmalate synthase: leuA (R50_0812), cimA (R50_2652).
(2) alpha-Isopropylmalate => (2R,3S)-3-Isopropylmalate. alpha-Isopropylmalate <=> 2-Isopropylmaleate + H2O (R03968, EC 4.2.1.33). Catalysed by 3-isopropylmalate/(R)-2-methylmalate dehydratase large subunit: leuC (R50_1801); 3-isopropylmalate/(R)-2-methylmalate dehydratase small subunit: leuD (R50_1800). Then: (2R,3S)-3-Isopropylmalate <=> 2-Isopropylmaleate + H2O (R04001, EC 4.2.1.33). Catalysed by 3-isopropylmalate/(R)-2-methylmalate dehydratase large subunit: leuC; 3-isopropylmalate/(R)-2-methylmalate dehydratase small subunit: leuD.
(3) (2R,3S)-3-Isopropylmalate <=> 4-Methyl-2-oxopentanoate. (2R,3S)-3-Isopropylmalate + NAD+ <=> (2S)-2-Isopropyl-3-oxosuccinate + NADH + H+ (R04426, EC 1.1.1.85). Catalysed by 3-isopropylmalate dehydrogenase: leuB (R50_0813). Then: 4-Methyl-2-oxopentanoate + CO2 <=> (2S)-2-Isopropyl-3-oxosuccinate (R01652). Non-enzymatic.

## dTDP-L-Rha biosynthesis, Glc-1P => dTDP-L-Rha (module M00793, complete in this genome)
(1) D-Glucose 1-phosphate <=> dTDP-glucose. dTTP + D-Glucose 1-phosphate <=> Diphosphate + dTDP-glucose (R02328, EC 2.7.7.24). Catalysed by glucose-1-phosphate thymidylyltransferase: oleS (R50_0203).
(2) dTDP-glucose <=> dTDP-4-oxo-6-deoxy-D-glucose. dTDP-glucose <=> dTDP-4-oxo-6-deoxy-D-glucose + H2O (R06513, EC 4.2.1.46). Catalysed by dTDP-glucose 4,6-dehydratase: spsJ (R50_0201), R50_0334.
(3) dTDP-4-oxo-6-deoxy-D-glucose <=> dTDP-4-dehydro-beta-L-rhamnose (R06514, EC 5.1.3.13). Catalysed by dTDP-4-dehydrorhamnose 3,5-epimerase: spsL (R50_0202).
(4) dTDP-4-dehydro-beta-L-rhamnose <=> dTDP-L-rhamnose. dTDP-L-rhamnose + NADP+ <=> dTDP-4-dehydro-beta-L-rhamnose + NADPH + H+ (R02777, EC 1.1.1.133). Catalysed by dTDP-4-dehydrorhamnose reductase: R50_0399.

## Lipoic acid biosynthesis, plants and bacteria, octanoyl-ACP => dihydrolipoyl-E2/H (module M00881, complete in this genome)
(1) Octanoyl-[acp] <=> [Lipoyl-carrier protein E2]-N6-octanoyl-L-lysine. Octanoyl-[acp] + Lipoyl-carrier protein E2 <=> [Lipoyl-carrier protein E2]-N6-octanoyl-L-lysine + Acyl-carrier protein (R12427, EC 2.3.1.181). Catalysed by lipoyl(octanoyl) transferase: lipB (R50_2754).
(2) [Lipoyl-carrier protein E2]-N6-octanoyl-L-lysine <=> Enzyme N6-(dihydrolipoyl)lysine. [Lipoyl-carrier protein E2]-N6-octanoyl-L-lysine + [Fe-S] cluster scaffold protein carrying a [4Fe-4S]2+ cluster + 2 S-Adenosyl-L-methionine + 2 Reduced [2Fe-2S] ferredoxin + 8 H+ <=> Enzyme N6-(dihydrolipoyl)lysine + [Fe-S] cluster scaffold protein + 2 Hydrogen sulfide + 4 Fe2+ + 2 L-Methionine + 2 5'-Deoxyadenosine + 2 Oxidized [2Fe-2S] ferredoxin (R12423, EC 2.8.1.8). Catalysed by lipoyl synthase: lipA (R50_2755).
(3) From the substrate of step 1: Octanoyl-[acp] <=> [Glycine cleavage system H]-N6-octanoyl-L-lysine. Octanoyl-[acp] + Glycine cleavage system H <=> [Glycine cleavage system H]-N6-octanoyl-L-lysine + Acyl-carrier protein (R12428, EC 2.3.1.181). Catalysed by lipoyl(octanoyl) transferase: lipB.
(4) [Glycine cleavage system H]-N6-octanoyl-L-lysine <=> Dihydrolipoylprotein. [Glycine cleavage system H]-N6-octanoyl-L-lysine + [Fe-S] cluster scaffold protein carrying a [4Fe-4S]2+ cluster + 2 S-Adenosyl-L-methionine + 2 Reduced [2Fe-2S] ferredoxin + 8 H+ <=> Dihydrolipoylprotein + [Fe-S] cluster scaffold protein + 2 Hydrogen sulfide + 4 Fe2+ + 2 L-Methionine + 2 5'-Deoxyadenosine + 2 Oxidized [2Fe-2S] ferredoxin (R12424, EC 2.8.1.8). Catalysed by lipoyl synthase: lipA.

## Proline biosynthesis, glutamate => proline (module M00015, complete in this genome)
(1) L-Glutamate <=> L-Glutamyl 5-phosphate. ATP + L-Glutamate <=> ADP + L-Glutamyl 5-phosphate (R00239, EC 2.7.2.11). Catalysed by glutamate 5-kinase: proB (R50_1542).
(2) L-Glutamyl 5-phosphate <=> L-Glutamate 5-semialdehyde. L-Glutamate 5-semialdehyde + Orthophosphate + NADP+ <=> L-Glutamyl 5-phosphate + NADPH + H+ (R03313, EC 1.2.1.41). Catalysed by glutamate-5-semialdehyde dehydrogenase: proA (R50_1541).
(3) L-Glutamate 5-semialdehyde <=> (S)-1-Pyrroline-5-carboxylate. L-Glutamate 5-semialdehyde <=> (S)-1-Pyrroline-5-carboxylate + H2O (R03314). Non-enzymatic.
(4) (S)-1-Pyrroline-5-carboxylate <=> L-Proline. L-Proline + NADP+ <=> (S)-1-Pyrroline-5-carboxylate + NADPH + H+ (R01251, EC 1.5.1.2). Catalysed by pyrroline-5-carboxylate reductase: proC (R50_0734).

## UDP-Glc biosynthesis, Glc => UDP-Glc (module M00549, complete in this genome)
(1) alpha-D-Glucose <=> alpha-D-Glucose 6-phosphate. ATP + alpha-D-Glucose <=> ADP + alpha-D-Glucose 6-phosphate (R01786, EC 2.7.1.2). Catalysed by glucokinase: R50_1124.
(2) alpha-D-Glucose 6-phosphate <=> D-Glucose 1-phosphate. D-Glucose 1-phosphate <=> alpha-D-Glucose 6-phosphate (R00959, EC 5.4.2.2). Catalysed by phosphomannomutase / phosphoglucomutase: algC (R50_0613).
(3) D-Glucose 1-phosphate <=> UDP-glucose. UTP + D-Glucose 1-phosphate <=> Diphosphate + UDP-glucose (R00289, EC 2.7.7.9). Catalysed by UTP--glucose-1-phosphate uridylyltransferase: yngB (R50_2593).

## Pyruvate oxidation, pyruvate => acetyl-CoA (module M00307, complete in this genome)
(1) Pyruvate + Thiamin diphosphate => 2-(alpha-Hydroxyethyl)thiamine diphosphate. Pyruvate + Thiamin diphosphate <=> 2-(alpha-Hydroxyethyl)thiamine diphosphate + CO2 (R00014, EC 1.2.4.1, 2.2.1.6). Catalysed by pyruvate dehydrogenase E1 component subunit alpha: pdhA (R50_2473); pyruvate dehydrogenase E1 component subunit beta: bkdAB (R50_2472); acetolactate synthase I/II/III large subunit: ilvB (R50_0814).
(2) 2-(alpha-Hydroxyethyl)thiamine diphosphate + Enzyme N6-(lipoyl)lysine <=> [Dihydrolipoyllysine-residue acetyltransferase] S-acetyldihydrolipoyllysine + Thiamin diphosphate (R03270, EC 1.2.4.1). Catalysed by pyruvate dehydrogenase E1 component subunit alpha: pdhA; pyruvate dehydrogenase E1 component subunit beta: bkdAB.
(3) [Dihydrolipoyllysine-residue acetyltransferase] S-acetyldihydrolipoyllysine => Acetyl-CoA + Enzyme N6-(dihydrolipoyl)lysine. Acetyl-CoA + Enzyme N6-(dihydrolipoyl)lysine <=> CoA + [Dihydrolipoyllysine-residue acetyltransferase] S-acetyldihydrolipoyllysine (R02569, EC 2.3.1.12). Catalysed by pyruvate dehydrogenase E2 component (dihydrolipoyllysine-residue acetyltransferase): R50_2471.
  Alternative to steps 1-3: Pyruvate <=> Acetyl-CoA. Pyruvate + CoA + NAD+ <=> Acetyl-CoA + CO2 + NADH + H+ (R00209, EC 1.2.1.104). Catalysed by pyruvate dehydrogenase E1 component subunit alpha: pdhA; pyruvate dehydrogenase E1 component subunit beta: bkdAB; dihydrolipoyl dehydrogenase: R50_0569, lpdV; pyruvate dehydrogenase E2 component (dihydrolipoyllysine-residue acetyltransferase): R50_2471. Alternatively: 2 Reduced ferredoxin + Acetyl-CoA + CO2 + 2 H+ <=> 2 Oxidized ferredoxin + Pyruvate + CoA (R01196, EC 1.2.7.11). Catalysed by 2-oxoglutarate/2-oxoacid ferredoxin oxidoreductase subunit alpha: R50_0484; 2-oxoglutarate/2-oxoacid ferredoxin oxidoreductase subunit beta: R50_0483.
(4) Enzyme N6-(dihydrolipoyl)lysine <=> Enzyme N6-(lipoyl)lysine. Reaction R07618 (R50_0569, lpdV), as in step 6 of module M00009.

## Arginine biosynthesis, ornithine => arginine (module M00844, complete in this genome)
(1) Carbamoyl phosphate + L-Ornithine <=> L-Citrulline. Carbamoyl phosphate + L-Ornithine <=> Orthophosphate + L-Citrulline (R01398, EC 2.1.3.3). Catalysed by ornithine carbamoyltransferase: argF (R50_2406).
(2) L-Citrulline + L-Aspartate <=> N-(L-Arginino)succinate. ATP + L-Citrulline + L-Aspartate <=> AMP + Diphosphate + N-(L-Arginino)succinate (R01954, EC 6.3.4.5). Catalysed by argininosuccinate synthase: argG (R50_2300).
(3) N-(L-Arginino)succinate <=> L-Arginine + Fumarate. N-(L-Arginino)succinate <=> Fumarate + L-Arginine (R01086, EC 4.3.2.1). Catalysed by argininosuccinate lyase: argH (R50_2299).

## Cysteine biosynthesis, serine => cysteine (module M00021, complete in this genome)
(1) L-Serine <=> O-Acetyl-L-serine. L-Serine + Acetyl-CoA <=> O-Acetyl-L-serine + CoA (R00586, EC 2.3.1.30). Catalysed by serine O-acetyltransferase: R50_0703.
(2) O-Acetyl-L-serine + Hydrogen sulfide <=> L-Cysteine. O-Acetyl-L-serine + Hydrogen sulfide <=> L-Cysteine + Acetate (R00897, EC 2.5.1.47). Catalysed by cysteine synthase: cysK (R50_1277), cysK (R50_1328).

## Phosphate acetyltransferase-acetate kinase pathway, acetyl-CoA => acetate (module M00579, complete in this genome)
(1) Acetyl-CoA <=> Acetyl phosphate. Acetyl-CoA + Orthophosphate <=> CoA + Acetyl phosphate (R00230, EC 2.3.1.8). Catalysed by phosphate acetyltransferase: ptb (R50_2475).
(2) Acetyl phosphate <=> Acetate. ATP + Acetate <=> ADP + Acetyl phosphate (R00315, EC 2.7.2.1). Catalysed by acetate kinase: ackA (R50_2476).

## Proline degradation, proline => glutamate (module M00970, complete in this genome)
(1) L-Proline <=> (S)-1-Pyrroline-5-carboxylate. L-Proline + Quinone <=> (S)-1-Pyrroline-5-carboxylate + Hydroquinone (R01253, EC 1.5.5.2). Catalysed by proline dehydrogenase: fadM (R50_2420).
(2) (S)-1-Pyrroline-5-carboxylate <=> L-Glutamate 5-semialdehyde. L-Glutamate 5-semialdehyde <=> (S)-1-Pyrroline-5-carboxylate + H2O (R03314). Non-enzymatic.
(3) L-Glutamate 5-semialdehyde <=> L-Glutamate. L-Glutamate 5-semialdehyde + NADP+ + H2O <=> L-Glutamate + NADPH + H+ (R13148, EC 1.2.1.88). Catalysed by 1-pyrroline-5-carboxylate dehydrogenase: rocA (R50_2657).

## UDP-Galf biosynthesis, UDP-Glc => UDP-Galf (module M01004, complete in this genome)
(1) UDP-glucose <=> UDP-alpha-D-galactose (R00291, EC 5.1.3.2). Catalysed by UDP-glucose 4-epimerase: R50_0336, exoB (R50_0832), R50_2315.
(2) UDP-alpha-D-galactose <=> UDP-alpha-D-galactofuranose (R00505, EC 5.4.99.9). Catalysed by UDP-galactopyranose mutase: R50_0197.

## Reductive citrate cycle (Arnon-Buchanan cycle) (module M00173, partly present)
(1) Acetyl-CoA <=> Pyruvate. Reaction R01196 (R50_0484, R50_0483), as in the alternative to steps 1-3 of module M00307.
(2) Pyruvate <=> Phosphoenolpyruvate. ATP + Pyruvate + H2O <=> AMP + Phosphoenolpyruvate + Orthophosphate (R00199, EC 2.7.9.2). Catalysed by pyruvate, water dikinase: pps (R50_0058). Alternatively: ATP + Pyruvate + Orthophosphate <=> AMP + Phosphoenolpyruvate + Diphosphate (R00206, EC 2.7.9.1). Catalysed by pyruvate, orthophosphate dikinase: ppdK (R50_2116).
(3) Phosphoenolpyruvate <=> Oxaloacetate. Orthophosphate + Oxaloacetate <=> H2O + Phosphoenolpyruvate + CO2 (R00345, EC 4.1.1.31). Catalysed by phosphoenolpyruvate carboxylase: R50_1538.
(4) Oxaloacetate <=> (S)-Malate. Reaction R00342 (mdh), as in step 10 of module M00009.
(5) (S)-Malate <=> Fumarate. Reaction R01082 (fumC, R50_0667), as in step 9 of module M00009.
(6) Fumarate <=> Succinate. Reaction R02164 (sdhA, sdhB, sdhC, R50_1458), as in step 8 of module M00009.
(7) Succinate <=> Succinyl-CoA. Reaction R00405 (sucD, sucC), as in step 7 of module M00009.
(8) Succinyl-CoA <=> 2-Oxoglutarate. Reaction R01197 (R50_0484, R50_0483), as in the alternative to steps 4-5 of module M00009.
(9) 2-Oxoglutarate <=> Isocitrate. Reaction R00267 (icd), as in step 3 of module M00009.
(10) Isocitrate <=> cis-Aconitate. Reaction R01900 (citB), as in step 2 of module M00009.
(11) cis-Aconitate <=> Citrate. Reaction R01325 (citB), as in step 2 of module M00009.
(12) Citrate <=> (3S)-Citryl-CoA. Reaction R01322. No gene is listed for this step.
(13) (3S)-Citryl-CoA <=> Oxaloacetate + Acetyl-CoA. Reaction R00354. No gene is listed for this step.

## Valine/isoleucine biosynthesis, pyruvate => valine / 2-oxobutanoate => isoleucine (module M00019, partly present)
(1) Pyruvate <=> (S)-2-Acetolactate. (S)-2-Acetolactate + CO2 <=> 2 Pyruvate (R00226, EC 2.2.1.6). Catalysed by acetolactate synthase I/II/III large subunit: ilvB.
(2) (S)-2-Acetolactate <=> 3-Hydroxy-3-methyl-2-oxobutanoic acid (R05071, EC 1.1.1.86). Catalysed by ketol-acid reductoisomerase: ilvC (R50_0811).
(3) 3-Hydroxy-3-methyl-2-oxobutanoic acid => (R)-2,3-Dihydroxy-3-methylbutanoate. (R)-2,3-Dihydroxy-3-methylbutanoate + NADP+ <=> 3-Hydroxy-3-methyl-2-oxobutanoic acid + NADPH + H+ (R04440, EC 1.1.1.86). Catalysed by ketol-acid reductoisomerase: ilvC.
  Alternative to steps 2-3: (S)-2-Acetolactate => (R)-2,3-Dihydroxy-3-methylbutanoate. (R)-2,3-Dihydroxy-3-methylbutanoate + NADP+ <=> (S)-2-Acetolactate + NADPH + H+ (R04439, EC 1.1.1.86). Catalysed by ketol-acid reductoisomerase: ilvC.
(4) (R)-2,3-Dihydroxy-3-methylbutanoate <=> 3-Methyl-2-oxobutanoic acid. (R)-2,3-Dihydroxy-3-methylbutanoate <=> 3-Methyl-2-oxobutanoic acid + H2O (R04441, EC 4.2.1.9). Catalysed by dihydroxy-acid dehydratase: ilvD (R50_0815).
(5) 3-Methyl-2-oxobutanoic acid <=> L-Valine. Reaction R01214 (ilvE), as in step 1 of module M00119.
(6) New starting compound: 2-Oxobutanoate <=> (S)-2-Aceto-2-hydroxybutanoate. Pyruvate + 2-Oxobutanoate <=> (S)-2-Aceto-2-hydroxybutanoate + CO2 (R08648, EC 2.2.1.6). Catalysed by acetolactate synthase I/II/III large subunit: ilvB.
(7) (S)-2-Aceto-2-hydroxybutanoate <=> (R)-3-Hydroxy-3-methyl-2-oxopentanoate (R05069, EC 1.1.1.86). Catalysed by ketol-acid reductoisomerase: ilvC.
(8) (R)-3-Hydroxy-3-methyl-2-oxopentanoate => (R)-2,3-Dihydroxy-3-methylpentanoate. (R)-2,3-Dihydroxy-3-methylpentanoate + NADP+ <=> (R)-3-Hydroxy-3-methyl-2-oxopentanoate + NADPH + H+ (R05068, EC 1.1.1.86). Catalysed by ketol-acid reductoisomerase: ilvC.
(9) (R)-2,3-Dihydroxy-3-methylpentanoate <=> (S)-3-Methyl-2-oxopentanoic acid. (R)-2,3-Dihydroxy-3-methylpentanoate <=> (S)-3-Methyl-2-oxopentanoic acid + H2O (R05070, EC 4.2.1.9). Catalysed by dihydroxy-acid dehydratase: ilvD.
(10) (S)-3-Methyl-2-oxopentanoic acid <=> L-Isoleucine. L-Isoleucine + 2-Oxoglutarate <=> (S)-3-Methyl-2-oxopentanoic acid + L-Glutamate (R02199, EC 2.6.1.42). Catalysed by branched-chain amino acid aminotransferase: ilvE.

## Histidine biosynthesis, PRPP => histidine (module M00026, partly present)
(1) 5-Phospho-alpha-D-ribose 1-diphosphate <=> 1-(5-Phospho-D-ribosyl)-ATP. 1-(5-Phospho-D-ribosyl)-ATP + Diphosphate <=> ATP + 5-Phospho-alpha-D-ribose 1-diphosphate (R01071, EC 2.4.2.17). Catalysed by ATP phosphoribosyltransferase: hisG (R50_0730).
(2) 1-(5-Phospho-D-ribosyl)-ATP <=> Phosphoribosyl-AMP. 1-(5-Phospho-D-ribosyl)-ATP + H2O <=> Phosphoribosyl-AMP + Diphosphate (R04035, EC 3.6.1.31). Catalysed by phosphoribosyl-AMP cyclohydrolase / phosphoribosyl-ATP pyrophosphohydrolase: hisIE (R50_0724).
(3) Phosphoribosyl-AMP <=> 5-(5-Phospho-D-ribosylaminoformimino)-1-(5-phosphoribosyl)-imidazole-4-carboxamide. Phosphoribosyl-AMP + H2O <=> 5-(5-Phospho-D-ribosylaminoformimino)-1-(5-phosphoribosyl)-imidazole-4-carboxamide (R04037, EC 3.5.4.19). Catalysed by phosphoribosyl-AMP cyclohydrolase / phosphoribosyl-ATP pyrophosphohydrolase: hisIE.
(4) 5-(5-Phospho-D-ribosylaminoformimino)-1-(5-phosphoribosyl)-imidazole-4-carboxamide <=> N-(5'-Phospho-D-1'-ribulosylformimino)-5-amino-1-(5''-phospho-D-ribosyl)-4-imidazolecarboxamide (R04640, EC 5.3.1.16). Catalysed by phosphoribosylformimino-5-aminoimidazole carboxamide ribotide isomerase: hisA (R50_0726).
(5) N-(5'-Phospho-D-1'-ribulosylformimino)-5-amino-1-(5''-phospho-D-ribosyl)-4-imidazolecarboxamide <=> D-erythro-1-(Imidazol-4-yl)glycerol 3-phosphate. N-(5'-Phospho-D-1'-ribulosylformimino)-5-amino-1-(5''-phospho-D-ribosyl)-4-imidazolecarboxamide + L-Glutamine <=> D-erythro-1-(Imidazol-4-yl)glycerol 3-phosphate + 1-(5'-Phosphoribosyl)-5-amino-4-imidazolecarboxamide + L-Glutamate (R04558, EC 4.3.2.10). Catalysed by imidazole glycerol-phosphate synthase subunit HisF: hisF (R50_0725); imidazole glycerol-phosphate synthase subunit HisH: hisH (R50_0727).
(6) D-erythro-1-(Imidazol-4-yl)glycerol 3-phosphate <=> 3-(Imidazol-4-yl)-2-oxopropyl phosphate. D-erythro-1-(Imidazol-4-yl)glycerol 3-phosphate <=> 3-(Imidazol-4-yl)-2-oxopropyl phosphate + H2O (R03457, EC 4.2.1.19). Catalysed by imidazoleglycerol-phosphate dehydratase: hisB (R50_0728).
(7) 3-(Imidazol-4-yl)-2-oxopropyl phosphate <=> L-Histidinol phosphate. L-Histidinol phosphate + 2-Oxoglutarate <=> 3-(Imidazol-4-yl)-2-oxopropyl phosphate + L-Glutamate (R03243, EC 2.6.1.9). Catalysed by histidinol-phosphate aminotransferase: R50_0081, hisC (R50_0732).
(8) L-Histidinol phosphate <=> L-Histidinol. Reaction R03013. No gene is listed for this step.
(9) L-Histidinol <=> L-Histidinal. L-Histidinol + NAD+ <=> L-Histidinal + NADH + H+ (R03012, EC 1.1.1.23). Catalysed by histidinol dehydrogenase: hisD (R50_0729).
(10) L-Histidinal <=> L-Histidine. L-Histidinal + H2O + NAD+ <=> L-Histidine + NADH + H+ (R01163, EC 1.1.1.23). Catalysed by histidinol dehydrogenase: hisD.

## Heme biosynthesis, plants and bacteria, glutamate => heme (module M00121, partly present)
(1) L-Glutamate <=> L-Glutamyl-tRNA(Glu). tRNA(Glu) + L-Glutamate + ATP <=> L-Glutamyl-tRNA(Glu) + Diphosphate + AMP (R05578, EC 6.1.1.17). Catalysed by glutamyl-tRNA synthetase: gltX (R50_2670).
(2) L-Glutamyl-tRNA(Glu) <=> (S)-4-Amino-5-oxopentanoate. Reaction R04109 (hemA), as in step 1 of module M00926.
(3) (S)-4-Amino-5-oxopentanoate <=> 5-Aminolevulinate. Reaction R02272 (hemL), as in step 2 of module M00926.
(4) 5-Aminolevulinate <=> Porphobilinogen. Reaction R00036 (hemB), as in step 3 of module M00926.
(5) Porphobilinogen <=> Hydroxymethylbilane. Reaction R00084 (hemC), as in step 4 of module M00926.
(6) Hydroxymethylbilane <=> Uroporphyrinogen III. Reaction R03165 (R50_0855), as in step 5 of module M00926.
(7) Uroporphyrinogen III <=> Coproporphyrinogen III. Reaction R03197 (hemE), as in step 6 of module M00926.
(8) Coproporphyrinogen III <=> Protoporphyrinogen IX. Reaction R03220 or R06895. No gene is listed for this step.
(9) Protoporphyrinogen IX <=> Protoporphyrin. Protoporphyrinogen IX + 3 Oxygen <=> Protoporphyrin + 3 Hydrogen peroxide (R03222, EC 1.3.3.4). Catalysed by protoporphyrinogen/coproporphyrinogen III oxidase: R50_0091.
(10) Protoporphyrin <=> Heme. Protoporphyrin + Fe2+ <=> Heme + 2 H+ (R00310, EC 4.98.1.1). Catalysed by protoporphyrin/coproporphyrin ferrochelatase: hemH.

## Riboflavin biosynthesis, plants and bacteria, GTP => riboflavin/FMN/FAD (module M00125, partly present)
(1) GTP <=> 2,5-Diamino-6-(5-phospho-D-ribosylamino)pyrimidin-4(3H)-one. GTP + 4 H2O <=> Formate + 2,5-Diamino-6-(5-phospho-D-ribosylamino)pyrimidin-4(3H)-one + 2 Orthophosphate (R00425, EC 3.5.4.25). Catalysed by 3,4-dihydroxy 2-butanone 4-phosphate synthase / GTP cyclohydrolase II: ribBA (R50_2521).
(2) 2,5-Diamino-6-(5-phospho-D-ribosylamino)pyrimidin-4(3H)-one <=> 5-Amino-6-(5'-phosphoribosylamino)uracil. 2,5-Diamino-6-(5-phospho-D-ribosylamino)pyrimidin-4(3H)-one + H2O <=> 5-Amino-6-(5'-phosphoribosylamino)uracil + Ammonia (R03459, EC 3.5.4.26). Catalysed by diaminohydroxyphosphoribosylaminopyrimidine deaminase / 5-amino-6-(5-phosphoribosylamino)uracil reductase: ribDG (R50_2519).
(3) 5-Amino-6-(5'-phosphoribosylamino)uracil <=> 5-Amino-6-(5'-phospho-D-ribitylamino)uracil. 5-Amino-6-(5'-phospho-D-ribitylamino)uracil + NADP+ <=> 5-Amino-6-(5'-phosphoribosylamino)uracil + NADPH + H+ (R03458, EC 1.1.1.193). Catalysed by diaminohydroxyphosphoribosylaminopyrimidine deaminase / 5-amino-6-(5-phosphoribosylamino)uracil reductase: ribDG.
(4) 5-Amino-6-(5'-phospho-D-ribitylamino)uracil <=> 5-Amino-6-(1-D-ribitylamino)uracil. Reaction R07280. No gene is listed for this step.
(5) New starting compound: D-Ribulose 5-phosphate <=> L-3,4-Dihydroxybutan-2-one 4-phosphate. D-Ribulose 5-phosphate <=> L-3,4-Dihydroxybutan-2-one 4-phosphate + Formate (R07281, EC 4.1.99.12). Catalysed by 3,4-dihydroxy 2-butanone 4-phosphate synthase / GTP cyclohydrolase II: ribBA.
(6) 5-Amino-6-(1-D-ribitylamino)uracil + L-3,4-Dihydroxybutan-2-one 4-phosphate <=> 6,7-Dimethyl-8-(D-ribityl)lumazine. 5-Amino-6-(1-D-ribitylamino)uracil + L-3,4-Dihydroxybutan-2-one 4-phosphate <=> 6,7-Dimethyl-8-(D-ribityl)lumazine + 2 H2O + Orthophosphate (R04457, EC 2.5.1.78). Catalysed by 6,7-dimethyl-8-ribityllumazine synthase: ribH (R50_2522).
(7) 6,7-Dimethyl-8-(D-ribityl)lumazine <=> Riboflavin. 2 6,7-Dimethyl-8-(D-ribityl)lumazine <=> Riboflavin + 5-Amino-6-(1-D-ribitylamino)uracil (R00066, EC 2.5.1.9). Catalysed by riboflavin synthase: ribE (R50_2520).
(8) Riboflavin <=> FMN. ATP + Riboflavin <=> ADP + FMN (R00549, EC 2.7.1.26). Catalysed by riboflavin kinase / FMN adenylyltransferase: R50_1269.
(9) FMN <=> FAD. ATP + FMN <=> Diphosphate + FAD (R00161, EC 2.7.7.2). Catalysed by riboflavin kinase / FMN adenylyltransferase: R50_1269.

## Menaquinone biosynthesis, chorismate (+ polyprenyl-PP) => menaquinol (module M00116, partly present)
(1) Chorismate <=> Isochorismate (R01717, EC 5.4.4.2). Catalysed by menaquinone-specific isochorismate synthase: R50_0752.
(2) Isochorismate <=> 2-Succinyl-5-enolpyruvyl-6-hydroxy-3-cyclohexene-1-carboxylate. Isochorismate + 2-Oxoglutarate <=> 2-Succinyl-5-enolpyruvyl-6-hydroxy-3-cyclohexene-1-carboxylate + CO2 (R08165, EC 2.2.1.9). Catalysed by 2-succinyl-5-enolpyruvyl-6-hydroxy-3-cyclohexene-1-carboxylate synthase: menD (R50_0753).
(3) 2-Succinyl-5-enolpyruvyl-6-hydroxy-3-cyclohexene-1-carboxylate <=> (1R,6R)-6-Hydroxy-2-succinylcyclohexa-2,4-diene-1-carboxylate. 2-Succinyl-5-enolpyruvyl-6-hydroxy-3-cyclohexene-1-carboxylate <=> (1R,6R)-6-Hydroxy-2-succinylcyclohexa-2,4-diene-1-carboxylate + Pyruvate (R08166, EC 4.2.99.20). Catalysed by 2-succinyl-6-hydroxy-2,4-cyclohexadiene-1-carboxylate synthase: menH (R50_0754).
(4) (1R,6R)-6-Hydroxy-2-succinylcyclohexa-2,4-diene-1-carboxylate <=> 2-Succinylbenzoate. 2-Succinylbenzoate + H2O <=> (1R,6R)-6-Hydroxy-2-succinylcyclohexa-2,4-diene-1-carboxylate (R04031, EC 4.2.1.113). Catalysed by o-succinylbenzoate synthase: menC (R50_0114).
(5) 2-Succinylbenzoate <=> 2-Succinylbenzoyl-CoA. ATP + 2-Succinylbenzoate + CoA <=> AMP + Diphosphate + 2-Succinylbenzoyl-CoA (R04030, EC 6.2.1.26). Catalysed by o-succinylbenzoate---CoA ligase: menE (R50_0750).
(6) 2-Succinylbenzoyl-CoA <=> 1,4-Dihydroxy-2-naphthoyl-CoA. 2-Succinylbenzoyl-CoA <=> 1,4-Dihydroxy-2-naphthoyl-CoA + H2O (R07263, EC 4.1.3.36). Catalysed by naphthoate synthase: menB (R50_0749).
(7) 1,4-Dihydroxy-2-naphthoyl-CoA <=> 1,4-Dihydroxy-2-naphthoate. Reaction R07262. No gene is listed for this step.
(8) 1,4-Dihydroxy-2-naphthoate + all-trans-Polyprenyl diphosphate <=> Demethylmenaquinol. all-trans-Polyprenyl diphosphate + 1,4-Dihydroxy-2-naphthoate <=> Demethylmenaquinol + Diphosphate + CO2 (R10757, EC 2.5.1.74). Catalysed by 1,4-dihydroxy-2-naphthoate polyprenyltransferase: menA (R50_0751).
(9) Demethylmenaquinol <=> Menaquinol. Demethylmenaquinol + S-Adenosyl-L-methionine <=> Menaquinol + S-Adenosyl-L-homocysteine (R09736, EC 2.1.1.163). Catalysed by demethylmenaquinone methyltransferase / 2-methoxy-6-polyprenyl-1,4-benzoquinol methylase: R50_0707, R50_0885.

## C5 isoprenoid biosynthesis, non-mevalonate pathway (module M00096, partly present)
(1) D-Glyceraldehyde 3-phosphate + Pyruvate <=> 1-Deoxy-D-xylulose 5-phosphate. Pyruvate + D-Glyceraldehyde 3-phosphate <=> 1-Deoxy-D-xylulose 5-phosphate + CO2 (R05636, EC 2.2.1.7). Catalysed by 1-deoxy-D-xylulose-5-phosphate synthase: dxs (R50_1149).
(2) 1-Deoxy-D-xylulose 5-phosphate <=> 2-C-Methyl-D-erythritol 4-phosphate. 2-C-Methyl-D-erythritol 4-phosphate + NADP+ <=> 1-Deoxy-D-xylulose 5-phosphate + NADPH + H+ (R05688, EC 1.1.1.267). Catalysed by 1-deoxy-D-xylulose-5-phosphate reductoisomerase: dxr (R50_1256).
(3) 2-C-Methyl-D-erythritol 4-phosphate <=> 4-(Cytidine 5'-diphospho)-2-C-methyl-D-erythritol. 2-C-Methyl-D-erythritol 4-phosphate + CTP <=> 4-(Cytidine 5'-diphospho)-2-C-methyl-D-erythritol + Diphosphate (R05633, EC 2.7.7.60). Catalysed by 2-C-methyl-D-erythritol 4-phosphate cytidylyltransferase / 2-C-methyl-D-erythritol 2,4-cyclodiphosphate synthase: ispDF (R50_2489).
(4) 4-(Cytidine 5'-diphospho)-2-C-methyl-D-erythritol <=> 2-Phospho-4-(cytidine 5'-diphospho)-2-C-methyl-D-erythritol. 4-(Cytidine 5'-diphospho)-2-C-methyl-D-erythritol + ATP <=> 2-Phospho-4-(cytidine 5'-diphospho)-2-C-methyl-D-erythritol + ADP (R05634, EC 2.7.1.148). Catalysed by 4-diphosphocytidyl-2-C-methyl-D-erythritol kinase: ispE (R50_2631).
(5) 2-Phospho-4-(cytidine 5'-diphospho)-2-C-methyl-D-erythritol <=> 2-C-Methyl-D-erythritol 2,4-cyclodiphosphate. 2-Phospho-4-(cytidine 5'-diphospho)-2-C-methyl-D-erythritol <=> 2-C-Methyl-D-erythritol 2,4-cyclodiphosphate + CMP (R05637, EC 4.6.1.12). Catalysed by 2-C-methyl-D-erythritol 4-phosphate cytidylyltransferase / 2-C-methyl-D-erythritol 2,4-cyclodiphosphate synthase: ispDF.
(6) 2-C-Methyl-D-erythritol 2,4-cyclodiphosphate <=> 1-Hydroxy-2-methyl-2-butenyl 4-diphosphate. 2-C-Methyl-D-erythritol 2,4-cyclodiphosphate + 2 Reduced ferredoxin <=> 1-Hydroxy-2-methyl-2-butenyl 4-diphosphate + H2O + 2 Oxidized ferredoxin (R08689, EC 1.17.7.1). Catalysed by (E)-4-hydroxy-3-methylbut-2-enyl-diphosphate synthase: ispG (R50_1258). Alternatively: 1-Hydroxy-2-methyl-2-butenyl 4-diphosphate + H2O + Oxidized flavodoxin <=> 2-C-Methyl-D-erythritol 2,4-cyclodiphosphate + Reduced flavodoxin (R10859, EC 1.17.7.3). Catalysed by (E)-4-hydroxy-3-methylbut-2-enyl-diphosphate synthase: ispG.
(7) 1-Hydroxy-2-methyl-2-butenyl 4-diphosphate <=> Isopentenyl diphosphate. 1-Hydroxy-2-methyl-2-butenyl 4-diphosphate + 2 Reduced ferredoxin + 2 H+ <=> Isopentenyl diphosphate + 2 Oxidized ferredoxin + H2O (R05884, EC 1.17.7.4). Catalysed by 4-hydroxy-3-methylbut-2-en-1-yl diphosphate reductase: ispH (R50_1855).
(8) Isopentenyl diphosphate <=> Dimethylallyl diphosphate. Reaction R01123. No gene is listed for this step.

## Methionine biosynthesis, aspartate => homoserine => methionine (module M00017, partly present)
(1) L-Aspartate <=> 4-Phospho-L-aspartate. Reaction R00480 (dapG, lysCA), as in step 1 of module M00527.
(2) 4-Phospho-L-aspartate <=> L-Aspartate 4-semialdehyde. Reaction R02291 (asd), as in step 2 of module M00527.
(3) L-Aspartate 4-semialdehyde <=> L-Homoserine. L-Homoserine + NAD+ <=> L-Aspartate 4-semialdehyde + NADH + H+ (R01773, EC 1.1.1.3). Catalysed by homoserine dehydrogenase: R50_1136. Alternatively: L-Homoserine + NADP+ <=> L-Aspartate 4-semialdehyde + NADPH + H+ (R01775, EC 1.1.1.3). Catalysed by homoserine dehydrogenase: R50_1136.
(4) L-Homoserine <=> O-Succinyl-L-homoserine. Succinyl-CoA + L-Homoserine <=> CoA + O-Succinyl-L-homoserine (R01777, EC 2.3.1.46). Catalysed by homoserine O-acetyltransferase/O-succinyltransferase: metXA (R50_0737).
(5) O-Succinyl-L-homoserine <=> L-Cystathionine. Reaction R03260. No gene is listed for this step.
(6) From the product of step 3: L-Homoserine <=> O-Phospho-L-homoserine. Reaction R01771. No gene is listed for this step.
(7) O-Phospho-L-homoserine <=> L-Cystathionine. Reaction R13363. No gene is listed for this step.
(8) L-Cystathionine <=> L-Homocysteine. Reaction R01286. No gene is listed for this step.
(9) L-Homocysteine <=> L-Methionine. 5-Methyltetrahydrofolate + L-Homocysteine <=> Tetrahydrofolate + L-Methionine (R00946, EC 2.1.1.13). Catalysed by methionine synthase / methylenetetrahydrofolate reductase (NADH): R50_2705. Alternatively: 5-Methyltetrahydropteroyltri-L-glutamate + L-Homocysteine <=> Tetrahydropteroyltri-L-glutamate + L-Methionine (R04405, EC 2.1.1.14). Catalysed by 5-methyltetrahydropteroyltriglutamate--homocysteine methyltransferase: R50_2703, metE (R50_2704).

## Shikimate pathway, phosphoenolpyruvate + erythrose-4P => chorismate (module M00022, partly present)
(1) Phosphoenolpyruvate + D-Erythrose 4-phosphate <=> 2-Dehydro-3-deoxy-D-arabino-heptonate 7-phosphate. Phosphoenolpyruvate + D-Erythrose 4-phosphate + H2O <=> 2-Dehydro-3-deoxy-D-arabino-heptonate 7-phosphate + Orthophosphate (R01826, EC 2.5.1.54). Catalysed by 3-deoxy-7-phosphoheptulonate synthase: aroF (R50_1659).
(2) 2-Dehydro-3-deoxy-D-arabino-heptonate 7-phosphate <=> 3-Dehydroquinate. 2-Dehydro-3-deoxy-D-arabino-heptonate 7-phosphate <=> 3-Dehydroquinate + Orthophosphate (R03083, EC 4.2.3.4). Catalysed by 3-dehydroquinate synthase: aroB (R50_1420).
(3) 3-Dehydroquinate <=> 3-Dehydroshikimate. 3-Dehydroquinate <=> 3-Dehydroshikimate + H2O (R03084, EC 4.2.1.10). Catalysed by 3-dehydroquinate dehydratase II: yqhS (R50_1414).
(4) 3-Dehydroshikimate <=> Shikimate. Reaction R02413. No gene is listed for this step.
(5) Shikimate <=> Shikimate 3-phosphate. ATP + Shikimate <=> ADP + Shikimate 3-phosphate (R02412, EC 2.7.1.71). Catalysed by shikimate kinase: aroK (R50_1421).
(6) Shikimate 3-phosphate <=> 5-O-(1-Carboxyvinyl)-3-phosphoshikimate. Phosphoenolpyruvate + Shikimate 3-phosphate <=> Orthophosphate + 5-O-(1-Carboxyvinyl)-3-phosphoshikimate (R03460, EC 2.5.1.19). Catalysed by 3-phosphoshikimate 1-carboxyvinyltransferase: aroA (R50_1657).
(7) 5-O-(1-Carboxyvinyl)-3-phosphoshikimate <=> Chorismate. 5-O-(1-Carboxyvinyl)-3-phosphoshikimate <=> Chorismate + Orthophosphate (R01714, EC 4.2.3.5). Catalysed by chorismate synthase: aroF (R50_1422).

## De novo pyrimidine biosynthesis, glutamine (+ PRPP) => UMP (module M00051, partly present)
(1) L-Glutamine <=> Carbamoyl phosphate. 2 ATP + L-Glutamine + HCO3- + H2O <=> 2 ADP + Orthophosphate + L-Glutamate + Carbamoyl phosphate (R00575, EC 6.3.5.5). Catalysed by carbamoyl-phosphate synthase large subunit: pyrAB (R50_0986); carbamoyl-phosphate synthase small subunit: pyrAA (R50_0985).
(2) Carbamoyl phosphate <=> N-Carbamoyl-L-aspartate. Carbamoyl phosphate + L-Aspartate <=> Orthophosphate + N-Carbamoyl-L-aspartate (R01397, EC 2.1.3.2). Catalysed by aspartate carbamoyltransferase catalytic subunit: pyrB (R50_0983).
(3) N-Carbamoyl-L-aspartate <=> (S)-Dihydroorotate. (S)-Dihydroorotate + H2O <=> N-Carbamoyl-L-aspartate (R01993, EC 3.5.2.3). Catalysed by dihydroorotase: pyrC (R50_0984).
(4) (S)-Dihydroorotate <=> Orotate. (S)-Dihydroorotate + NAD+ <=> Orotate + H+ + NADH (R01869, EC 1.3.1.14). Catalysed by dihydroorotate dehydrogenase electron transfer subunit: pyrK (R50_0987); dihydroorotate dehydrogenase (NAD+) catalytic subunit: pyrD (R50_0988).
(5) Orotate + 5-Phospho-alpha-D-ribose 1-diphosphate <=> Orotidine 5'-phosphate. Orotidine 5'-phosphate + Diphosphate <=> Orotate + 5-Phospho-alpha-D-ribose 1-diphosphate (R01870, EC 2.4.2.10). Catalysed by orotate phosphoribosyltransferase: pyrE (R50_0990).
(6) Orotidine 5'-phosphate <=> UMP. Orotidine 5'-phosphate <=> UMP + CO2 (R00965, EC 4.1.1.23). Catalysed by orotidine-5'-phosphate decarboxylase: pyrF (R50_0989).

## Pimeloyl-ACP biosynthesis, BioC-BioH pathway, malonyl-ACP => pimeloyl-ACP (module M00572, partly present)
(1) Malonyl-[acyl-carrier protein] <=> Malonyl-[acp] methyl ester. Reaction R09543. No gene is listed for this step.
(2) Malonyl-[acp] methyl ester <=> 3-Ketoglutaryl-[acp] methyl ester. Malonyl-[acp] methyl ester + Malonyl-[acyl-carrier protein] <=> 3-Ketoglutaryl-[acp] methyl ester + CO2 + Acyl-carrier protein (R10115, EC 2.3.1.179). Catalysed by 3-oxoacyl-[acyl-carrier-protein] synthase II: fabF (R50_1609), fabF (R50_2601).
(3) 3-Ketoglutaryl-[acp] methyl ester <=> 3-Hydroxyglutaryl-[acp] methyl ester. 3-Ketoglutaryl-[acp] methyl ester + NADPH + H+ <=> 3-Hydroxyglutaryl-[acp] methyl ester + NADP+ (R10116, EC 1.1.1.100). Catalysed by 3-oxoacyl-[acyl-carrier protein] reductase: fabG (R50_1611), R50_2750.
(4) 3-Hydroxyglutaryl-[acp] methyl ester <=> Enoylglutaryl-[acp] methyl ester. Reaction R10117. No gene is listed for this step.
(5) Enoylglutaryl-[acp] methyl ester <=> Glutaryl-[acp] methyl ester. Enoylglutaryl-[acp] methyl ester + NADPH + H+ <=> Glutaryl-[acp] methyl ester + NADP+ (R10118, EC 1.3.1.10). Catalysed by enoyl-[acyl-carrier protein] reductase I: fabI (R50_0866).
(6) Glutaryl-[acp] methyl ester <=> 3-Ketopimeloyl-[acp] methyl ester. Glutaryl-[acp] methyl ester + Malonyl-[acyl-carrier protein] <=> 3-Ketopimeloyl-[acp] methyl ester + CO2 + Acyl-carrier protein (R10119, EC 2.3.1.179). Catalysed by 3-oxoacyl-[acyl-carrier-protein] synthase II: fabF.
(7) 3-Ketopimeloyl-[acp] methyl ester <=> 3-Hydroxypimeloyl-[acp] methyl ester. 3-Ketopimeloyl-[acp] methyl ester + NADPH + H+ <=> 3-Hydroxypimeloyl-[acp] methyl ester + NADP+ (R10120, EC 1.1.1.100). Catalysed by 3-oxoacyl-[acyl-carrier protein] reductase: fabG, R50_2750.
(8) 3-Hydroxypimeloyl-[acp] methyl ester <=> Enoylpimeloyl-[acp] methyl ester. Reaction R10121. No gene is listed for this step.
(9) Enoylpimeloyl-[acp] methyl ester <=> Pimeloyl-[acyl-carrier protein] methyl ester. Enoylpimeloyl-[acp] methyl ester + NADPH + H+ <=> Pimeloyl-[acyl-carrier protein] methyl ester + NADP+ (R10122, EC 1.3.1.10). Catalysed by enoyl-[acyl-carrier protein] reductase I: fabI.
(10) Pimeloyl-[acyl-carrier protein] methyl ester <=> Pimeloyl-[acyl-carrier protein]. Reaction R09725. No gene is listed for this step.

## Thiamine biosynthesis, prokaryotes, AIR (+ DXP/glycine) => TMP/TPP (module M00895, partly present)
(1) Sulfur-carrier protein <=> Adenylyl-[sulfur-carrier protein]. Reaction R07459. No gene is listed for this step.
(2) Adenylyl-[sulfur-carrier protein] <=> Thiocarboxy-[sulfur-carrier protein]. Reaction R07461. No gene is listed for this step.
(3) New starting compound: Glycine <=> Iminoglycine. Glycine + Oxygen <=> Iminoglycine + Hydrogen peroxide (R07463, EC 1.4.3.19). Catalysed by glycine oxidase: R50_1333.
(4) 1-Deoxy-D-xylulose 5-phosphate + Iminoglycine + Thiocarboxy-[sulfur-carrier protein] <=> 2-[(2R,5Z)-2-Carboxy-4-methylthiazol-5(2H)-ylidene]ethyl phosphate. 1-Deoxy-D-xylulose 5-phosphate + Iminoglycine + Thiocarboxy-[sulfur-carrier protein] <=> 2-[(2R,5Z)-2-Carboxy-4-methylthiazol-5(2H)-ylidene]ethyl phosphate + Sulfur-carrier protein + 2 H2O (R10247, EC 2.8.1.10). Catalysed by thiazole synthase: thiG (R50_1335).
(5) 2-[(2R,5Z)-2-Carboxy-4-methylthiazol-5(2H)-ylidene]ethyl phosphate <=> 2-(2-Carboxy-4-methylthiazol-5-yl)ethyl phosphate. Reaction R09977. No gene is listed for this step.
(6) New starting compound: Aminoimidazole ribotide <=> 4-Amino-2-methyl-5-(phosphooxymethyl)pyrimidine. Aminoimidazole ribotide + S-Adenosyl-L-methionine <=> 4-Amino-2-methyl-5-(phosphooxymethyl)pyrimidine + 5'-Deoxyadenosine + L-Methionine + Formate + CO (R03472, EC 4.1.99.17). Catalysed by phosphomethylpyrimidine synthase: thiC (R50_0748).
